One subsystem of Path2Models BMID000000142534, a genome-scale metabolic model of Enterobacter cloacae subsp. dissolvens SDM: 21 reactions and 22 genes.
The model assigns no subsystems; reactions are grouped by the KEGG pathway of their KEGG reaction, so a group may be only a fragment of its pathway. Arrows are two-way because the pipeline did not curate directions.

1. L-Phenylalanine:2-oxoglutarate aminotransferase, EC 2.6.1.1, 2.6.1.24, 2.6.1.42, 2.6.1.5, 2.6.1.57, 2.6.1.58, 2.6.1.60, 2.6.1.7, 2.6.1.9
   2-oxoglutarate + L-phenylalanine ⇌ keto-phenylpyruvate + L-glutamate  (intracellular)
   Genes: A3UG_01535 or A3UG_15035

2. D-phenylalanine:acceptor oxidoreductase (deaminating), EC 1.4.99.1
   H2O + D-phenylalanine zwitterion + an oxidized electron acceptor ⇌ NH4(+) + keto-phenylpyruvate + AH2  (intracellular)
   Genes: A3UG_13595

3. Phenethylamine:oxygen oxidoreductase (deaminating), EC 1.4.3.21, 1.4.3.22, 1.4.3.4, 1.4.3.6
   H2O + dioxygen + phenylethylamine ⇌ NH4(+) + hydrogen peroxide + phenylacetaldehyde  (intracellular)
   Genes: A3UG_10315

4. L-phenylalanine:NAD+ oxidoreductase (deaminating), EC 1.4.1.20, 1.4.1.9
   H2O + NAD(+) + L-phenylalanine ⇌ H(+) + NADH(2-) + NH4(+) + keto-phenylpyruvate  (intracellular)
   Genes: A3UG_01535 or A3UG_15035

5. Phenylacetaldehyde:NAD+ oxidoreductase, EC 1.2.1.39, 1.2.1.5
   H2O + phenylacetaldehyde + NAD(+) ⇌ 2 H(+) + NADH(2-) + phenylacetate  (intracellular)
   Genes: A3UG_10305

6. trans-cinnamate,NADH:oxygen oxidoreductase (2,3-hydroxylating), EC 1.14.12.19
   H(+) + NADH(2-) + dioxygen + (2E)-3-phenylprop-2-enoate ⇌ (2E)-3-(cis-5,6-dihydroxycyclohexa-1,3-dien-1-yl)prop-2-enoate + NAD(+)  (intracellular)
   Genes: A3UG_18830

7. 3-phenylpropanoate,NADH:oxygen oxidoreductase (2,3-hydroxylating), EC 1.14.12.19
   H(+) + NADH(2-) + 3-phenylpropionate + dioxygen ⇌ 3-(cis-5,6-dihydroxycyclohexa-1,3-dienyl)propanoate + NAD(+)  (intracellular)
   Genes: A3UG_18830

8. (S)-3-hydroxyacyl-CoA:NAD+ oxidoreductase, EC 1.1.1.157, 1.1.1.35
   H(+) + NADH(2-) + 3-oxoadipyl-CoA(5-) ⇌ 3-hydroxyadipyl-CoA + NAD(+)  (intracellular)
   Genes: A3UG_10375 or A3UG_16295 or A3UG_21950

9. (3S)-3-hydroxyacyl-CoA hydro-lyase, EC 4.2.1.17
   H2O + 2,3-didehydroadipoyl-CoA ⇌ 3-hydroxyadipyl-CoA  (intracellular)
   Genes: A3UG_10365 or A3UG_16295 or A3UG_21950

10. acetaldehyde:NAD+ oxidoreductase (CoA-acetylating), EC 1.2.1.10
   H(+) + NADH(2-) + acetyl-CoA(4-) ⇌ CoA + acetaldehyde + NAD(+)  (intracellular)
   Genes: A3UG_13005

11. Phenylacetate:CoA ligase, EC 6.2.1.-, 6.2.1.30
   diphosphate(3-) + AMP + phenylacetyl-CoA(4-) ⇌ CoA + ATP + phenylacetate  (intracellular)
   Genes: A3UG_10390

12. Aldehyde:NADP+ oxidoreductase, EC 1.2.1.39, 1.2.1.5
   H2O + phenylacetaldehyde + NADP(+) ⇌ H(+) + H(+) + phenylacetate + NADPH  (intracellular)
   Genes: A3UG_10305

13. L-Phenylalanine:oxygen oxidoreductase (deaminating), EC 1.4.3.2
   H2O + dioxygen + L-phenylalanine ⇌ NH4(+) + keto-phenylpyruvate + hydrogen peroxide  (intracellular)
   Genes: A3UG_01535 or A3UG_15035

14. L-phenylalanine:pyruvate aminotransferase, EC 2.6.1.58
   pyruvate + L-phenylalanine ⇌ keto-phenylpyruvate + L-alanine zwitterion  (intracellular)
   Genes: A3UG_01535 or A3UG_15035

15. 2-(1,2-epoxy-1,2-dihydrophenyl)acetyl-CoA isomerase, EC 5.3.3.18
   oxepin-CoA ⇌ 2-(1,2-epoxy-1,2-dihydrophenyl)acetyl-CoA  (intracellular)
   Genes: A3UG_10370

16. phenylacetyl-CoA:oxygen oxidoreductase (1,2-epoxidizing), EC 1.14.13.149
   H2O + 2-(1,2-epoxy-1,2-dihydrophenyl)acetyl-CoA + NADP(+) ⇌ H(+) + dioxygen + phenylacetyl-CoA(4-) + NADPH  (intracellular)
   Genes: A3UG_10340 or A3UG_10345 or A3UG_10350 or A3UG_10355 or A3UG_10360

17. L-Phenylalanine:oxygen 2-oxidoreductase (decarboxylating), EC 1.11.1.21, 1.11.1.7
   dioxygen + L-phenylalanine ⇌ CO(2) + 2-phenylacetamide  (intracellular)
   Genes: A3UG_22385

18. 2-oxepin-2(3H)-ylideneacetyl-CoA hydrolyase, EC 3.7.1.16
   H2O + oxepin-CoA ⇌ 3-oxo-5,6-dehydrosuberyl-CoA semialdehyde  (intracellular)
   Genes: A3UG_10335

19. 3-oxo-5,6-dehydrosuberyl-CoA semialdehyde:NADP+ oxidoreductase, EC 1.17.1.7
   H2O + 3-oxo-5,6-dehydrosuberyl-CoA semialdehyde + NADP(+) ⇌ 2 H(+) + 3-oxo-5,6-dehydrosuberyl-CoA + NADPH  (intracellular)
   Genes: A3UG_10335

20. R09839
   CoA + 3-oxo-5,6-dehydrosuberyl-CoA ⇌ acetyl-CoA(4-) + 2,3-didehydroadipoyl-CoA  (intracellular)
   Genes: A3UG_10370 or A3UG_10385

21. Succinyl-CoA:acetyl-CoA C-acyltransferase, EC 2.3.1.-, 2.3.1.16, 2.3.1.174
   CoA + 3-oxoadipyl-CoA(5-) ⇌ acetyl-CoA(4-) + succinyl-CoA(5-)  (intracellular)
   Genes: A3UG_10385 or A3UG_16300

Genes: A3UG_10390, A3UG_10315, A3UG_01535, A3UG_15035, A3UG_13595, A3UG_10305, A3UG_18830, A3UG_22385, A3UG_10340, A3UG_10345, A3UG_10350, A3UG_10355, A3UG_10360, A3UG_10370, A3UG_10335, A3UG_10385, A3UG_10365, A3UG_16295, A3UG_21950, A3UG_10375, A3UG_16300, A3UG_13005

Subsystem: Phenylalanine metabolism